One subsystem of GCA_029023785.1 (dienerlab/2026_strain_course), a genome-scale metabolic model of an organism or community that the file does not name: 5 reactions and 3 genes.

1. glutamine racemase, EC 5.1.1.10, 5.1.1.1
   L-Glutamine <-> D-Glutamine  (cytosol)
   Genes: CP118955_1_182 or CP118955_1_1897 or CP118955_1_406
   KEGG R00579; MetaNetX MNXR106589

2. serine racemase, EC 5.1.1.10, 5.1.1.1
   L-Serine <-> D-Serine  (cytosol)
   Genes: CP118955_1_182 or CP118955_1_1897 or CP118955_1_406
   KEGG R00589; MetaNetX MNXR104348

3. ornithine racemase, EC 5.1.1.10, 5.1.1.1
   Ornithine <-> D-Ornithine  (cytosol)
   Genes: CP118955_1_182 or CP118955_1_1897 or CP118955_1_406
   KEGG R00672; MetaNetX MNXR106636

4. 2-Amino-3-mercaptopropionic acid racemase, EC 5.1.1.10, 5.1.1.1
   L-Cysteine <-> D-Cysteine  (cytosol)
   Genes: CP118955_1_182 or CP118955_1_1897 or CP118955_1_406
   KEGG R00903; MetaNetX MNXR106740

5. amino-acid racemase, EC 5.1.1.10, 5.1.1.1
   L-Amino acid <-> D-Amino acid  (cytosol)
   Genes: CP118955_1_182 or CP118955_1_1897 or CP118955_1_406
   KEGG R01265; MetaNetX MNXR106895

Subsystem: staphylopine biosynthesis